495.31 (emmamglass/PATHGENN): Citrate cycle (TCA cycle)
Organism: Neisseria elongata
11 reactions and 17 genes.
The model file names no subsystems; reactions are grouped by the subsystem or pathway that their identifiers have in BiGG, VMH, KEGG or MetaCyc, so a group may be only a fragment of its pathway.
Identifiers like nel:NELON_09545 are KEGG genes, often of other species, which seem to stand in for this genome's matching genes.

- Succinate + Q ⇌ Fumarate + QH2 in the cytosol. Complex_II (EC 1.3.5.1), encoded by nel:NELON_09545 or nel:NELON_09535 or epe:CI789_09695 or nel:NELON_09540 or lhk:LHK_02418 or nel:NELON_09550.
- L-Malate ⇌ H2O + Fumarate in the cytosol. Fumarate Hydratase (EC 4.2.1.2), encoded by ncz:NCTC10294_00476 or nel:NELON_08320 or ccv:CCV52592_0433.
- Dihydrolipoamide-E + Succinyl-CoA ⇌ S-Succinyldihydrolipoamide-E + CoA in the cytosol. 2-oxoacid dehydrogenase family protein (EC 2.3.1.61), encoded by nel:NELON_09515.
- 3-Carboxy-1-hydroxypropyl-ThPP + Enzyme N6-(lipoyl)lysine ⇌ TPP + S-Succinyldihydrolipoamide-E in the cytosol. 2-oxoglutarate dehydrogenase E1 component, putative / oxoglutarate decarboxylase, putative / alpha-ketoglutaric dehydrogenase, putative (EC 1.2.4.2), encoded by nel:NELON_09520.
- 2-Oxoglutarate + TPP + H+ → 3-Carboxy-1-hydroxypropyl-ThPP + CO2 in the cytosol. 2-Oxoglutarate Dehydrogenase E1 Component, Putative / Oxoglutarate Decarboxylase, Putative / Alpha-Ketoglutaric Dehydrogenase, Putative (EC 1.2.4.2), encoded by nel:NELON_09520.
- NAD + L-Malate ⇌ NADH + Oxaloacetate + H+ in the cytosol. Malate Dehydrogenase (Nad) (EC 1.1.1.299, 1.1.1.37), encoded by nel:NELON_09555.
- H2O + Acetyl-CoA + Oxaloacetate → Citrate + CoA + H+ in the cytosol. Citrate Synthase (EC 2.3.3.1, 2.3.3.16, 2.3.3.3), encoded by nel:NELON_09525 or vtu:IX91_24070.
- Citrate ⇌ H2O + cis-Aconitate in the cytosol. Aconitate Hydratase (EC 4.2.1.3, 4.2.1.4), encoded by nel:NELON_05130 or hyf:DTO96_101282.
- cis-Aconitate + H2O ⇌ Isocitrate in the cytosol. Aconitate Hydratase, Cytoplasmic, Putative / Citrate Hydro-Lyase/Aconitase, Putative (EC 4.2.1.3), encoded by nel:NELON_05130 or hyf:DTO96_101282.
- NADP + Isocitrate ⇌ NADPH + H+ + Oxalosuccinate in the cytosol. Isocitrate:Nadp+ Oxidoreductase (EC 1.1.1.42), encoded by nel:NELON_03605.
- Oxalosuccinate + H+ → CO2 + 2-Oxoglutarate in the cytosol. IDH (ambiguous) (EC 1.1.1.42, 4.1.1.-), encoded by nel:NELON_03605.

Genes: nel:NELON_09525, vtu:IX91_24070, nel:NELON_09545, nel:NELON_09535, epe:CI789_09695, nel:NELON_09540, lhk:LHK_02418, nel:NELON_09550, ncz:NCTC10294_00476, nel:NELON_08320, ccv:CCV52592_0433, nel:NELON_09515, nel:NELON_05130, hyf:DTO96_101282, nel:NELON_09520, nel:NELON_03605, nel:NELON_09555